RNA degradation - Bifidobacterium catenulatum subsp. puerorum PV20-2
KEGG pathway bka03018
Organism: Bifidobacterium catenulatum subsp. puerorum PV20-2 (Prokaryotes > Bacteria > Actinomycetota > Bifidobacterium)
Genes are placed on KEGG's reference pathway by orthology. The organism may not use every step.
Only part of this genome's gene assignments is listed here.
Class: Genetic Information Processing > Folding, sorting and degradation

The correct processing, quality control and turnover of cellular RNA molecules are critical to many aspects in the expression of genetic information. In eukaryotes, two major pathways of mRNA decay exist and both pathways are initiated by poly(A) shortening of the mRNA. In the 5' to 3' pathway, this is followed by decapping which then permits the 5' to 3' exonucleolytic degradation of transcripts. In the 3' to 5' pathway, the exosome, a large multisubunit complex, plays a key role. The exosome exists in archaeal cells, too. In bacteria, endoribonuclease E, a key enzyme involved in RNA decay and processing, organizes a protein complex called degradosome. RNase E or R interacts with the phosphate-dependent exoribonuclease polynucleotide phosphorylase, DEAD-box helicases, and additional factors in the RNA-degrading complex.

Genes:
AH68_01495: polynucleotide phosphorylase [K00962; EC 2.7.7.8]
eno (AH68_03865): enolase 1/2/3 [K01689; EC 4.2.1.11]
AH68_02705: ATP-dependent DNA helicase RecQ [K03654; EC 5.6.2.4]
dnaK (AH68_09770): molecular chaperone DnaK [K04043]
groEL (AH68_03260): chaperonin GroEL [K04077; EC 5.6.1.7]
AH68_01385: ribonuclease G [K08300; EC 3.1.26.12]
